Reactions with no subsystem in Saccharomyces cerevisiae S288C (part 131 of 132)
Subsystem of modelSCE_EST (edkerk/pcSecYeastSpecies), a genome-scale metabolic model of Saccharomyces cerevisiae S288C. It holds 21264 reactions and 874 genes.

21196. r_YOR078W_peptide_translation
   862 H2O + 431 ATP + 431 GTP + 12 Ala-tRNA(Ala) + 14 Arg-tRNA(Arg) + 8 Asn-tRNA(Asn) + 20 Asp-tRNA(Asp) + 13 Gln-tRNA(Gln) + 24 Glu-tRNA(Glu) + 6 Gly-tRNA(Gly) + 4 His-tRNA(His) + 8 Ile-tRNA(Ile) + 17 Leu-tRNA(Leu) + 28 Lys-tRNA(Lys) + 2 Met-tRNA(Met) + 3 Phe-tRNA(Phe) + 4 Pro-tRNA(Pro) + 26 Ser-tRNA(Ser) + 11 Thr-tRNA(Thr) + Trp-tRNA(Trp) + 2 Tyr-tRNA(Tyr) + 12 Val-tRNA(Val) -> 862 H+ + 862 phosphate + 431 ADP + 431 GDP + 12 tRNA(Ala) + 14 tRNA(Arg) + 8 tRNA(Asn) + 20 tRNA(Asp) + 13 tRNA(Gln) + 24 tRNA(Glu) + 6 tRNA(Gly) + 4 tRNA(His) + 8 tRNA(Ile) + 17 tRNA(Leu) + 28 tRNA(Lys) + 2 tRNA(Met) + 3 tRNA(Phe) + 4 tRNA(Pro) + 26 tRNA(Ser) + 11 tRNA(Thr) + tRNA(Trp) + 2 tRNA(Tyr) + 12 tRNA(Val) + YOR078W_peptide  (cytoplasm)

21197. r_YOR096W_peptide_translation
   766 H2O + 383 ATP + 383 GTP + 13 Ala-tRNA(Ala) + 13 Arg-tRNA(Arg) + 3 Asn-tRNA(Asn) + 7 Asp-tRNA(Asp) + 14 Gln-tRNA(Gln) + 15 Glu-tRNA(Glu) + 7 Gly-tRNA(Gly) + 4 His-tRNA(His) + 12 Ile-tRNA(Ile) + 21 Leu-tRNA(Leu) + 19 Lys-tRNA(Lys) + 2 Met-tRNA(Met) + 9 Phe-tRNA(Phe) + 11 Pro-tRNA(Pro) + 12 Ser-tRNA(Ser) + 9 Thr-tRNA(Thr) + 3 Tyr-tRNA(Tyr) + 17 Val-tRNA(Val) -> 766 H+ + 766 phosphate + 383 ADP + 383 GDP + 13 tRNA(Ala) + 13 tRNA(Arg) + 3 tRNA(Asn) + 7 tRNA(Asp) + 14 tRNA(Gln) + 15 tRNA(Glu) + 7 tRNA(Gly) + 4 tRNA(His) + 12 tRNA(Ile) + 21 tRNA(Leu) + 19 tRNA(Lys) + 2 tRNA(Met) + 9 tRNA(Phe) + 11 tRNA(Pro) + 12 tRNA(Ser) + 9 tRNA(Thr) + 3 tRNA(Tyr) + 17 tRNA(Val) + YOR096W_peptide  (cytoplasm)

21198. r_YOR117W_peptide_translation
   1742 H2O + 871 ATP + 871 GTP + 36 Ala-tRNA(Ala) + 24 Arg-tRNA(Arg) + 21 Asn-tRNA(Asn) + 37 Asp-tRNA(Asp) + Cys-tRNA(Cys) + 20 Gln-tRNA(Gln) + 36 Glu-tRNA(Glu) + 23 Gly-tRNA(Gly) + 3 His-tRNA(His) + 21 Ile-tRNA(Ile) + 48 Leu-tRNA(Leu) + 33 Lys-tRNA(Lys) + 14 Met-tRNA(Met) + 13 Phe-tRNA(Phe) + 16 Pro-tRNA(Pro) + 26 Ser-tRNA(Ser) + 24 Thr-tRNA(Thr) + Trp-tRNA(Trp) + 6 Tyr-tRNA(Tyr) + 32 Val-tRNA(Val) -> 1742 H+ + 1742 phosphate + 871 ADP + 871 GDP + 36 tRNA(Ala) + 24 tRNA(Arg) + 21 tRNA(Asn) + 37 tRNA(Asp) + tRNA(Cys) + 20 tRNA(Gln) + 36 tRNA(Glu) + 23 tRNA(Gly) + 3 tRNA(His) + 21 tRNA(Ile) + 48 tRNA(Leu) + 33 tRNA(Lys) + 14 tRNA(Met) + 13 tRNA(Phe) + 16 tRNA(Pro) + 26 tRNA(Ser) + 24 tRNA(Thr) + tRNA(Trp) + 6 tRNA(Tyr) + 32 tRNA(Val) + YOR117W_peptide  (cytoplasm)

21199. r_YOR157C_peptide_translation
   1050 H2O + 525 ATP + 525 GTP + 26 Ala-tRNA(Ala) + 8 Arg-tRNA(Arg) + 13 Asn-tRNA(Asn) + 13 Asp-tRNA(Asp) + 4 Cys-tRNA(Cys) + 12 Gln-tRNA(Gln) + 14 Glu-tRNA(Glu) + 21 Gly-tRNA(Gly) + 9 His-tRNA(His) + 18 Ile-tRNA(Ile) + 21 Leu-tRNA(Leu) + 15 Lys-tRNA(Lys) + 5 Met-tRNA(Met) + 6 Phe-tRNA(Phe) + 7 Pro-tRNA(Pro) + 21 Ser-tRNA(Ser) + 18 Thr-tRNA(Thr) + 3 Trp-tRNA(Trp) + 9 Tyr-tRNA(Tyr) + 19 Val-tRNA(Val) -> 1050 H+ + 1050 phosphate + 525 ADP + 525 GDP + 26 tRNA(Ala) + 8 tRNA(Arg) + 13 tRNA(Asn) + 13 tRNA(Asp) + 4 tRNA(Cys) + 12 tRNA(Gln) + 14 tRNA(Glu) + 21 tRNA(Gly) + 9 tRNA(His) + 18 tRNA(Ile) + 21 tRNA(Leu) + 15 tRNA(Lys) + 5 tRNA(Met) + 6 tRNA(Phe) + 7 tRNA(Pro) + 21 tRNA(Ser) + 18 tRNA(Thr) + 3 tRNA(Trp) + 9 tRNA(Tyr) + 19 tRNA(Val) + YOR157C_peptide  (cytoplasm)

21200. r_YOR182C_peptide_translation
   258 H2O + 129 ATP + 129 GTP + 4 Ala-tRNA(Ala) + 7 Arg-tRNA(Arg) + 3 Asn-tRNA(Asn) + 2 Gln-tRNA(Gln) + 2 Glu-tRNA(Glu) + 5 Gly-tRNA(Gly) + His-tRNA(His) + 4 Leu-tRNA(Leu) + 11 Lys-tRNA(Lys) + 3 Met-tRNA(Met) + Phe-tRNA(Phe) + 5 Pro-tRNA(Pro) + 3 Ser-tRNA(Ser) + 4 Thr-tRNA(Thr) + 2 Tyr-tRNA(Tyr) + 7 Val-tRNA(Val) -> 258 H+ + 258 phosphate + 129 ADP + 129 GDP + 4 tRNA(Ala) + 7 tRNA(Arg) + 3 tRNA(Asn) + 2 tRNA(Gln) + 2 tRNA(Glu) + 5 tRNA(Gly) + tRNA(His) + 4 tRNA(Leu) + 11 tRNA(Lys) + 3 tRNA(Met) + tRNA(Phe) + 5 tRNA(Pro) + 3 tRNA(Ser) + 4 tRNA(Thr) + 2 tRNA(Tyr) + 7 tRNA(Val) + YOR182C_peptide  (cytoplasm)

21201. r_YOR206W_peptide_translation
   2846 H2O + 1423 ATP + 1423 GTP + 39 Ala-tRNA(Ala) + 32 Arg-tRNA(Arg) + 38 Asn-tRNA(Asn) + 33 Asp-tRNA(Asp) + 5 Cys-tRNA(Cys) + 32 Gln-tRNA(Gln) + 70 Glu-tRNA(Glu) + 24 Gly-tRNA(Gly) + 9 His-tRNA(His) + 43 Ile-tRNA(Ile) + 72 Leu-tRNA(Leu) + 77 Lys-tRNA(Lys) + 17 Met-tRNA(Met) + 32 Phe-tRNA(Phe) + 23 Pro-tRNA(Pro) + 60 Ser-tRNA(Ser) + 42 Thr-tRNA(Thr) + 5 Trp-tRNA(Trp) + 21 Tyr-tRNA(Tyr) + 37 Val-tRNA(Val) -> 2846 H+ + 2846 phosphate + 1423 ADP + 1423 GDP + 39 tRNA(Ala) + 32 tRNA(Arg) + 38 tRNA(Asn) + 33 tRNA(Asp) + 5 tRNA(Cys) + 32 tRNA(Gln) + 70 tRNA(Glu) + 24 tRNA(Gly) + 9 tRNA(His) + 43 tRNA(Ile) + 72 tRNA(Leu) + 77 tRNA(Lys) + 17 tRNA(Met) + 32 tRNA(Phe) + 23 tRNA(Pro) + 60 tRNA(Ser) + 42 tRNA(Thr) + 5 tRNA(Trp) + 21 tRNA(Tyr) + 37 tRNA(Val) + YOR206W_peptide  (cytoplasm)

21202. r_YOR234C_peptide_translation
   434 H2O + 217 ATP + 217 GTP + 8 Ala-tRNA(Ala) + 11 Arg-tRNA(Arg) + 7 Asn-tRNA(Asn) + 3 Gln-tRNA(Gln) + 4 Glu-tRNA(Glu) + 8 Gly-tRNA(Gly) + 3 His-tRNA(His) + 6 Ile-tRNA(Ile) + 6 Leu-tRNA(Leu) + 9 Lys-tRNA(Lys) + 3 Met-tRNA(Met) + 4 Phe-tRNA(Phe) + 4 Pro-tRNA(Pro) + 9 Ser-tRNA(Ser) + 5 Thr-tRNA(Thr) + Trp-tRNA(Trp) + 6 Tyr-tRNA(Tyr) + 11 Val-tRNA(Val) -> 434 H+ + 434 phosphate + 217 ADP + 217 GDP + 8 tRNA(Ala) + 11 tRNA(Arg) + 7 tRNA(Asn) + 3 tRNA(Gln) + 4 tRNA(Glu) + 8 tRNA(Gly) + 3 tRNA(His) + 6 tRNA(Ile) + 6 tRNA(Leu) + 9 tRNA(Lys) + 3 tRNA(Met) + 4 tRNA(Phe) + 4 tRNA(Pro) + 9 tRNA(Ser) + 5 tRNA(Thr) + tRNA(Trp) + 6 tRNA(Tyr) + 11 tRNA(Val) + YOR234C_peptide  (cytoplasm)

21203. r_YOR259C_peptide_translation
   1754 H2O + 877 ATP + 877 GTP + 28 Ala-tRNA(Ala) + 31 Arg-tRNA(Arg) + 15 Asn-tRNA(Asn) + 29 Asp-tRNA(Asp) + 2 Cys-tRNA(Cys) + 21 Gln-tRNA(Gln) + 45 Glu-tRNA(Glu) + 32 Gly-tRNA(Gly) + 9 His-tRNA(His) + 34 Ile-tRNA(Ile) + 38 Leu-tRNA(Leu) + 32 Lys-tRNA(Lys) + 12 Met-tRNA(Met) + 16 Phe-tRNA(Phe) + 22 Pro-tRNA(Pro) + 17 Ser-tRNA(Ser) + 25 Thr-tRNA(Thr) + 9 Tyr-tRNA(Tyr) + 21 Val-tRNA(Val) -> 1754 H+ + 1754 phosphate + 877 ADP + 877 GDP + 28 tRNA(Ala) + 31 tRNA(Arg) + 15 tRNA(Asn) + 29 tRNA(Asp) + 2 tRNA(Cys) + 21 tRNA(Gln) + 45 tRNA(Glu) + 32 tRNA(Gly) + 9 tRNA(His) + 34 tRNA(Ile) + 38 tRNA(Leu) + 32 tRNA(Lys) + 12 tRNA(Met) + 16 tRNA(Phe) + 22 tRNA(Pro) + 17 tRNA(Ser) + 25 tRNA(Thr) + 9 tRNA(Tyr) + 21 tRNA(Val) + YOR259C_peptide  (cytoplasm)

21204. r_YOR261C_peptide_translation
   1358 H2O + 679 ATP + 679 GTP + 16 Ala-tRNA(Ala) + 11 Arg-tRNA(Arg) + 26 Asn-tRNA(Asn) + 27 Asp-tRNA(Asp) + 3 Cys-tRNA(Cys) + 16 Gln-tRNA(Gln) + 28 Glu-tRNA(Glu) + 14 Gly-tRNA(Gly) + 8 His-tRNA(His) + 26 Ile-tRNA(Ile) + 39 Leu-tRNA(Leu) + 34 Lys-tRNA(Lys) + 5 Met-tRNA(Met) + 7 Phe-tRNA(Phe) + 10 Pro-tRNA(Pro) + 20 Ser-tRNA(Ser) + 17 Thr-tRNA(Thr) + 2 Trp-tRNA(Trp) + 7 Tyr-tRNA(Tyr) + 23 Val-tRNA(Val) -> 1358 H+ + 1358 phosphate + 679 ADP + 679 GDP + 16 tRNA(Ala) + 11 tRNA(Arg) + 26 tRNA(Asn) + 27 tRNA(Asp) + 3 tRNA(Cys) + 16 tRNA(Gln) + 28 tRNA(Glu) + 14 tRNA(Gly) + 8 tRNA(His) + 26 tRNA(Ile) + 39 tRNA(Leu) + 34 tRNA(Lys) + 5 tRNA(Met) + 7 tRNA(Phe) + 10 tRNA(Pro) + 20 tRNA(Ser) + 17 tRNA(Thr) + 2 tRNA(Trp) + 7 tRNA(Tyr) + 23 tRNA(Val) + YOR261C_peptide  (cytoplasm)

21205. r_YOR267C_peptide_translation
   3042 H2O + 1521 ATP + 1521 GTP + 43 Ala-tRNA(Ala) + 31 Arg-tRNA(Arg) + 67 Asn-tRNA(Asn) + 56 Asp-tRNA(Asp) + 19 Cys-tRNA(Cys) + 45 Gln-tRNA(Gln) + 36 Glu-tRNA(Glu) + 28 Gly-tRNA(Gly) + 47 His-tRNA(His) + 36 Ile-tRNA(Ile) + 42 Leu-tRNA(Leu) + 56 Lys-tRNA(Lys) + 16 Met-tRNA(Met) + 20 Phe-tRNA(Phe) + 40 Pro-tRNA(Pro) + 72 Ser-tRNA(Ser) + 45 Thr-tRNA(Thr) + 3 Trp-tRNA(Trp) + 21 Tyr-tRNA(Tyr) + 37 Val-tRNA(Val) -> 3042 H+ + 3042 phosphate + 1521 ADP + 1521 GDP + 43 tRNA(Ala) + 31 tRNA(Arg) + 67 tRNA(Asn) + 56 tRNA(Asp) + 19 tRNA(Cys) + 45 tRNA(Gln) + 36 tRNA(Glu) + 28 tRNA(Gly) + 47 tRNA(His) + 36 tRNA(Ile) + 42 tRNA(Leu) + 56 tRNA(Lys) + 16 tRNA(Met) + 20 tRNA(Phe) + 40 tRNA(Pro) + 72 tRNA(Ser) + 45 tRNA(Thr) + 3 tRNA(Trp) + 21 tRNA(Tyr) + 37 tRNA(Val) + YOR267C_peptide  (cytoplasm)

21206. r_YOR272W_peptide_translation
   1846 H2O + 923 ATP + 923 GTP + 21 Ala-tRNA(Ala) + 23 Arg-tRNA(Arg) + 23 Asn-tRNA(Asn) + 37 Asp-tRNA(Asp) + 4 Cys-tRNA(Cys) + 17 Gln-tRNA(Gln) + 22 Glu-tRNA(Glu) + 26 Gly-tRNA(Gly) + 12 His-tRNA(His) + 32 Ile-tRNA(Ile) + 41 Leu-tRNA(Leu) + 33 Lys-tRNA(Lys) + 6 Met-tRNA(Met) + 10 Phe-tRNA(Phe) + 15 Pro-tRNA(Pro) + 51 Ser-tRNA(Ser) + 34 Thr-tRNA(Thr) + 7 Trp-tRNA(Trp) + 14 Tyr-tRNA(Tyr) + 33 Val-tRNA(Val) -> 1846 H+ + 1846 phosphate + 923 ADP + 923 GDP + 21 tRNA(Ala) + 23 tRNA(Arg) + 23 tRNA(Asn) + 37 tRNA(Asp) + 4 tRNA(Cys) + 17 tRNA(Gln) + 22 tRNA(Glu) + 26 tRNA(Gly) + 12 tRNA(His) + 32 tRNA(Ile) + 41 tRNA(Leu) + 33 tRNA(Lys) + 6 tRNA(Met) + 10 tRNA(Phe) + 15 tRNA(Pro) + 51 tRNA(Ser) + 34 tRNA(Thr) + 7 tRNA(Trp) + 14 tRNA(Tyr) + 33 tRNA(Val) + YOR272W_peptide  (cytoplasm)

21207. r_YOR287C_peptide_translation
   1206 H2O + 603 ATP + 603 GTP + 6 Ala-tRNA(Ala) + 24 Arg-tRNA(Arg) + 14 Asn-tRNA(Asn) + 27 Asp-tRNA(Asp) + 14 Gln-tRNA(Gln) + 40 Glu-tRNA(Glu) + 8 Gly-tRNA(Gly) + 7 His-tRNA(His) + 12 Ile-tRNA(Ile) + 21 Leu-tRNA(Leu) + 46 Lys-tRNA(Lys) + 9 Met-tRNA(Met) + 13 Phe-tRNA(Phe) + 8 Pro-tRNA(Pro) + 24 Ser-tRNA(Ser) + 9 Thr-tRNA(Thr) + Trp-tRNA(Trp) + 8 Tyr-tRNA(Tyr) + 10 Val-tRNA(Val) -> 1206 H+ + 1206 phosphate + 603 ADP + 603 GDP + 6 tRNA(Ala) + 24 tRNA(Arg) + 14 tRNA(Asn) + 27 tRNA(Asp) + 14 tRNA(Gln) + 40 tRNA(Glu) + 8 tRNA(Gly) + 7 tRNA(His) + 12 tRNA(Ile) + 21 tRNA(Leu) + 46 tRNA(Lys) + 9 tRNA(Met) + 13 tRNA(Phe) + 8 tRNA(Pro) + 24 tRNA(Ser) + 9 tRNA(Thr) + tRNA(Trp) + 8 tRNA(Tyr) + 10 tRNA(Val) + YOR287C_peptide  (cytoplasm)

21208. r_YOR293W_peptide_translation
   426 H2O + 213 ATP + 213 GTP + 3 Ala-tRNA(Ala) + 6 Arg-tRNA(Arg) + 5 Asn-tRNA(Asn) + 3 Asp-tRNA(Asp) + 9 Gln-tRNA(Gln) + 10 Glu-tRNA(Glu) + 4 Gly-tRNA(Gly) + 3 His-tRNA(His) + 5 Ile-tRNA(Ile) + 9 Leu-tRNA(Leu) + 9 Lys-tRNA(Lys) + 3 Met-tRNA(Met) + 3 Phe-tRNA(Phe) + 5 Pro-tRNA(Pro) + 3 Ser-tRNA(Ser) + 7 Thr-tRNA(Thr) + Trp-tRNA(Trp) + 11 Tyr-tRNA(Tyr) + 7 Val-tRNA(Val) -> 426 H+ + 426 phosphate + 213 ADP + 213 GDP + 3 tRNA(Ala) + 6 tRNA(Arg) + 5 tRNA(Asn) + 3 tRNA(Asp) + 9 tRNA(Gln) + 10 tRNA(Glu) + 4 tRNA(Gly) + 3 tRNA(His) + 5 tRNA(Ile) + 9 tRNA(Leu) + 9 tRNA(Lys) + 3 tRNA(Met) + 3 tRNA(Phe) + 5 tRNA(Pro) + 3 tRNA(Ser) + 7 tRNA(Thr) + tRNA(Trp) + 11 tRNA(Tyr) + 7 tRNA(Val) + YOR293W_peptide  (cytoplasm)

21209. r_YOR294W_peptide_translation
   818 H2O + 409 ATP + 409 GTP + 13 Ala-tRNA(Ala) + 11 Arg-tRNA(Arg) + 13 Asn-tRNA(Asn) + 16 Asp-tRNA(Asp) + 7 Gln-tRNA(Gln) + 14 Glu-tRNA(Glu) + 11 Gly-tRNA(Gly) + 6 Ile-tRNA(Ile) + 22 Leu-tRNA(Leu) + 27 Lys-tRNA(Lys) + 7 Met-tRNA(Met) + 2 Phe-tRNA(Phe) + 12 Pro-tRNA(Pro) + 10 Ser-tRNA(Ser) + 12 Thr-tRNA(Thr) + 4 Trp-tRNA(Trp) + 4 Tyr-tRNA(Tyr) + 13 Val-tRNA(Val) -> 818 H+ + 818 phosphate + 409 ADP + 409 GDP + 13 tRNA(Ala) + 11 tRNA(Arg) + 13 tRNA(Asn) + 16 tRNA(Asp) + 7 tRNA(Gln) + 14 tRNA(Glu) + 11 tRNA(Gly) + 6 tRNA(Ile) + 22 tRNA(Leu) + 27 tRNA(Lys) + 7 tRNA(Met) + 2 tRNA(Phe) + 12 tRNA(Pro) + 10 tRNA(Ser) + 12 tRNA(Thr) + 4 tRNA(Trp) + 4 tRNA(Tyr) + 13 tRNA(Val) + YOR294W_peptide  (cytoplasm)

21210. r_YOR310C_peptide_translation
   2050 H2O + 1025 ATP + 1025 GTP + 58 Ala-tRNA(Ala) + 21 Arg-tRNA(Arg) + 16 Asn-tRNA(Asn) + 37 Asp-tRNA(Asp) + Cys-tRNA(Cys) + 10 Gln-tRNA(Gln) + 52 Glu-tRNA(Glu) + 20 Gly-tRNA(Gly) + 6 His-tRNA(His) + 30 Ile-tRNA(Ile) + 53 Leu-tRNA(Leu) + 77 Lys-tRNA(Lys) + 10 Met-tRNA(Met) + 8 Phe-tRNA(Phe) + 8 Pro-tRNA(Pro) + 44 Ser-tRNA(Ser) + 22 Thr-tRNA(Thr) + 2 Trp-tRNA(Trp) + 14 Tyr-tRNA(Tyr) + 23 Val-tRNA(Val) -> 2050 H+ + 2050 phosphate + 1025 ADP + 1025 GDP + 58 tRNA(Ala) + 21 tRNA(Arg) + 16 tRNA(Asn) + 37 tRNA(Asp) + tRNA(Cys) + 10 tRNA(Gln) + 52 tRNA(Glu) + 20 tRNA(Gly) + 6 tRNA(His) + 30 tRNA(Ile) + 53 tRNA(Leu) + 77 tRNA(Lys) + 10 tRNA(Met) + 8 tRNA(Phe) + 8 tRNA(Pro) + 44 tRNA(Ser) + 22 tRNA(Thr) + 2 tRNA(Trp) + 14 tRNA(Tyr) + 23 tRNA(Val) + YOR310C_peptide  (cytoplasm)

21211. r_YOR312C_peptide_translation
   694 H2O + 347 ATP + 347 GTP + 12 Ala-tRNA(Ala) + 16 Arg-tRNA(Arg) + 5 Asn-tRNA(Asn) + 5 Asp-tRNA(Asp) + 7 Gln-tRNA(Gln) + 10 Glu-tRNA(Glu) + 4 Gly-tRNA(Gly) + 7 His-tRNA(His) + 10 Ile-tRNA(Ile) + 9 Leu-tRNA(Leu) + 19 Lys-tRNA(Lys) + 5 Met-tRNA(Met) + 10 Phe-tRNA(Phe) + 7 Pro-tRNA(Pro) + 12 Ser-tRNA(Ser) + 9 Thr-tRNA(Thr) + 2 Trp-tRNA(Trp) + 9 Tyr-tRNA(Tyr) + 15 Val-tRNA(Val) -> 694 H+ + 694 phosphate + 347 ADP + 347 GDP + 12 tRNA(Ala) + 16 tRNA(Arg) + 5 tRNA(Asn) + 5 tRNA(Asp) + 7 tRNA(Gln) + 10 tRNA(Glu) + 4 tRNA(Gly) + 7 tRNA(His) + 10 tRNA(Ile) + 9 tRNA(Leu) + 19 tRNA(Lys) + 5 tRNA(Met) + 10 tRNA(Phe) + 7 tRNA(Pro) + 12 tRNA(Ser) + 9 tRNA(Thr) + 2 tRNA(Trp) + 9 tRNA(Tyr) + 15 tRNA(Val) + YOR312C_peptide  (cytoplasm)

21212. r_YOR362C_peptide_translation
   1158 H2O + 579 ATP + 579 GTP + 24 Ala-tRNA(Ala) + 9 Arg-tRNA(Arg) + 15 Asn-tRNA(Asn) + 23 Asp-tRNA(Asp) + 3 Cys-tRNA(Cys) + 10 Gln-tRNA(Gln) + 22 Glu-tRNA(Glu) + 25 Gly-tRNA(Gly) + 9 His-tRNA(His) + 16 Ile-tRNA(Ile) + 21 Leu-tRNA(Leu) + 21 Lys-tRNA(Lys) + 4 Met-tRNA(Met) + 10 Phe-tRNA(Phe) + 10 Pro-tRNA(Pro) + 20 Ser-tRNA(Ser) + 13 Thr-tRNA(Thr) + 2 Trp-tRNA(Trp) + 10 Tyr-tRNA(Tyr) + 22 Val-tRNA(Val) -> 1158 H+ + 1158 phosphate + 579 ADP + 579 GDP + 24 tRNA(Ala) + 9 tRNA(Arg) + 15 tRNA(Asn) + 23 tRNA(Asp) + 3 tRNA(Cys) + 10 tRNA(Gln) + 22 tRNA(Glu) + 25 tRNA(Gly) + 9 tRNA(His) + 16 tRNA(Ile) + 21 tRNA(Leu) + 21 tRNA(Lys) + 4 tRNA(Met) + 10 tRNA(Phe) + 10 tRNA(Pro) + 20 tRNA(Ser) + 13 tRNA(Thr) + 2 tRNA(Trp) + 10 tRNA(Tyr) + 22 tRNA(Val) + YOR362C_peptide  (cytoplasm)

21213. r_YOR369C_peptide_translation
   578 H2O + 289 ATP + 289 GTP + 14 Ala-tRNA(Ala) + 6 Arg-tRNA(Arg) + 5 Asn-tRNA(Asn) + 7 Asp-tRNA(Asp) + 5 Gln-tRNA(Gln) + 18 Glu-tRNA(Glu) + 10 Gly-tRNA(Gly) + 2 His-tRNA(His) + 6 Ile-tRNA(Ile) + 15 Leu-tRNA(Leu) + 9 Lys-tRNA(Lys) + 4 Met-tRNA(Met) + Phe-tRNA(Phe) + 2 Pro-tRNA(Pro) + 7 Ser-tRNA(Ser) + 8 Thr-tRNA(Thr) + 2 Trp-tRNA(Trp) + 23 Val-tRNA(Val) -> 578 H+ + 578 phosphate + 289 ADP + 289 GDP + 14 tRNA(Ala) + 6 tRNA(Arg) + 5 tRNA(Asn) + 7 tRNA(Asp) + 5 tRNA(Gln) + 18 tRNA(Glu) + 10 tRNA(Gly) + 2 tRNA(His) + 6 tRNA(Ile) + 15 tRNA(Leu) + 9 tRNA(Lys) + 4 tRNA(Met) + tRNA(Phe) + 2 tRNA(Pro) + 7 tRNA(Ser) + 8 tRNA(Thr) + 2 tRNA(Trp) + 23 tRNA(Val) + YOR369C_peptide  (cytoplasm)

21214. r_YPL012W_peptide_translation
   4918 H2O + 2459 ATP + 2459 GTP + 87 Ala-tRNA(Ala) + 55 Arg-tRNA(Arg) + 67 Asn-tRNA(Asn) + 70 Asp-tRNA(Asp) + 15 Cys-tRNA(Cys) + 43 Gln-tRNA(Gln) + 84 Glu-tRNA(Glu) + 47 Gly-tRNA(Gly) + 19 His-tRNA(His) + 88 Ile-tRNA(Ile) + 134 Leu-tRNA(Leu) + 95 Lys-tRNA(Lys) + 25 Met-tRNA(Met) + 52 Phe-tRNA(Phe) + 46 Pro-tRNA(Pro) + 117 Ser-tRNA(Ser) + 69 Thr-tRNA(Thr) + 7 Trp-tRNA(Trp) + 31 Tyr-tRNA(Tyr) + 78 Val-tRNA(Val) -> 4918 H+ + 4918 phosphate + 2459 ADP + 2459 GDP + 87 tRNA(Ala) + 55 tRNA(Arg) + 67 tRNA(Asn) + 70 tRNA(Asp) + 15 tRNA(Cys) + 43 tRNA(Gln) + 84 tRNA(Glu) + 47 tRNA(Gly) + 19 tRNA(His) + 88 tRNA(Ile) + 134 tRNA(Leu) + 95 tRNA(Lys) + 25 tRNA(Met) + 52 tRNA(Phe) + 46 tRNA(Pro) + 117 tRNA(Ser) + 69 tRNA(Thr) + 7 tRNA(Trp) + 31 tRNA(Tyr) + 78 tRNA(Val) + YPL012W_peptide  (cytoplasm)

21215. r_YPL043W_peptide_translation
   2746 H2O + 1373 ATP + 1373 GTP + 50 Ala-tRNA(Ala) + 50 Arg-tRNA(Arg) + 39 Asn-tRNA(Asn) + 57 Asp-tRNA(Asp) + 6 Cys-tRNA(Cys) + 16 Gln-tRNA(Gln) + 65 Glu-tRNA(Glu) + 38 Gly-tRNA(Gly) + 9 His-tRNA(His) + 28 Ile-tRNA(Ile) + 41 Leu-tRNA(Leu) + 88 Lys-tRNA(Lys) + 17 Met-tRNA(Met) + 24 Phe-tRNA(Phe) + 24 Pro-tRNA(Pro) + 38 Ser-tRNA(Ser) + 33 Thr-tRNA(Thr) + 3 Trp-tRNA(Trp) + 12 Tyr-tRNA(Tyr) + 48 Val-tRNA(Val) -> 2746 H+ + 2746 phosphate + 1373 ADP + 1373 GDP + 50 tRNA(Ala) + 50 tRNA(Arg) + 39 tRNA(Asn) + 57 tRNA(Asp) + 6 tRNA(Cys) + 16 tRNA(Gln) + 65 tRNA(Glu) + 38 tRNA(Gly) + 9 tRNA(His) + 28 tRNA(Ile) + 41 tRNA(Leu) + 88 tRNA(Lys) + 17 tRNA(Met) + 24 tRNA(Phe) + 24 tRNA(Pro) + 38 tRNA(Ser) + 33 tRNA(Thr) + 3 tRNA(Trp) + 12 tRNA(Tyr) + 48 tRNA(Val) + YPL043W_peptide  (cytoplasm)

21216. r_YPL079W_peptide_translation
   646 H2O + 323 ATP + 323 GTP + 11 Ala-tRNA(Ala) + 14 Arg-tRNA(Arg) + 7 Asn-tRNA(Asn) + 3 Asp-tRNA(Asp) + Cys-tRNA(Cys) + 9 Gln-tRNA(Gln) + 8 Glu-tRNA(Glu) + 12 Gly-tRNA(Gly) + 6 His-tRNA(His) + 9 Ile-tRNA(Ile) + 7 Leu-tRNA(Leu) + 17 Lys-tRNA(Lys) + 6 Met-tRNA(Met) + 5 Phe-tRNA(Phe) + 6 Pro-tRNA(Pro) + 9 Ser-tRNA(Ser) + 7 Thr-tRNA(Thr) + 8 Tyr-tRNA(Tyr) + 16 Val-tRNA(Val) -> 646 H+ + 646 phosphate + 323 ADP + 323 GDP + 11 tRNA(Ala) + 14 tRNA(Arg) + 7 tRNA(Asn) + 3 tRNA(Asp) + tRNA(Cys) + 9 tRNA(Gln) + 8 tRNA(Glu) + 12 tRNA(Gly) + 6 tRNA(His) + 9 tRNA(Ile) + 7 tRNA(Leu) + 17 tRNA(Lys) + 6 tRNA(Met) + 5 tRNA(Phe) + 6 tRNA(Pro) + 9 tRNA(Ser) + 7 tRNA(Thr) + 8 tRNA(Tyr) + 16 tRNA(Val) + YPL079W_peptide  (cytoplasm)

21217. r_YPL081W_peptide_translation
   794 H2O + 397 ATP + 397 GTP + 21 Ala-tRNA(Ala) + 23 Arg-tRNA(Arg) + 4 Asn-tRNA(Asn) + 12 Asp-tRNA(Asp) + 5 Gln-tRNA(Gln) + 16 Glu-tRNA(Glu) + 10 Gly-tRNA(Gly) + 4 His-tRNA(His) + 9 Ile-tRNA(Ile) + 20 Leu-tRNA(Leu) + 18 Lys-tRNA(Lys) + 3 Met-tRNA(Met) + 7 Phe-tRNA(Phe) + 9 Pro-tRNA(Pro) + 12 Ser-tRNA(Ser) + 7 Thr-tRNA(Thr) + 6 Tyr-tRNA(Tyr) + 12 Val-tRNA(Val) -> 794 H+ + 794 phosphate + 397 ADP + 397 GDP + 21 tRNA(Ala) + 23 tRNA(Arg) + 4 tRNA(Asn) + 12 tRNA(Asp) + 5 tRNA(Gln) + 16 tRNA(Glu) + 10 tRNA(Gly) + 4 tRNA(His) + 9 tRNA(Ile) + 20 tRNA(Leu) + 18 tRNA(Lys) + 3 tRNA(Met) + 7 tRNA(Phe) + 9 tRNA(Pro) + 12 tRNA(Ser) + 7 tRNA(Thr) + 6 tRNA(Tyr) + 12 tRNA(Val) + YPL081W_peptide  (cytoplasm)

21218. r_YPL090C_peptide_translation
   950 H2O + 475 ATP + 475 GTP + 18 Ala-tRNA(Ala) + 28 Arg-tRNA(Arg) + 7 Asn-tRNA(Asn) + 12 Asp-tRNA(Asp) + Cys-tRNA(Cys) + 12 Gln-tRNA(Gln) + 17 Glu-tRNA(Glu) + 17 Gly-tRNA(Gly) + 2 His-tRNA(His) + 12 Ile-tRNA(Ile) + 20 Leu-tRNA(Leu) + 28 Lys-tRNA(Lys) + 3 Met-tRNA(Met) + 9 Phe-tRNA(Phe) + 9 Pro-tRNA(Pro) + 9 Ser-tRNA(Ser) + 10 Thr-tRNA(Thr) + 5 Tyr-tRNA(Tyr) + 18 Val-tRNA(Val) -> 950 H+ + 950 phosphate + 475 ADP + 475 GDP + 18 tRNA(Ala) + 28 tRNA(Arg) + 7 tRNA(Asn) + 12 tRNA(Asp) + tRNA(Cys) + 12 tRNA(Gln) + 17 tRNA(Glu) + 17 tRNA(Gly) + 2 tRNA(His) + 12 tRNA(Ile) + 20 tRNA(Leu) + 28 tRNA(Lys) + 3 tRNA(Met) + 9 tRNA(Phe) + 9 tRNA(Pro) + 9 tRNA(Ser) + 10 tRNA(Thr) + 5 tRNA(Tyr) + 18 tRNA(Val) + YPL090C_peptide  (cytoplasm)

21219. r_YPL093W_peptide_translation
   2594 H2O + 1297 ATP + 1297 GTP + 44 Ala-tRNA(Ala) + 50 Arg-tRNA(Arg) + 34 Asn-tRNA(Asn) + 47 Asp-tRNA(Asp) + 7 Cys-tRNA(Cys) + 25 Gln-tRNA(Gln) + 51 Glu-tRNA(Glu) + 30 Gly-tRNA(Gly) + 13 His-tRNA(His) + 38 Ile-tRNA(Ile) + 57 Leu-tRNA(Leu) + 58 Lys-tRNA(Lys) + 20 Met-tRNA(Met) + 25 Phe-tRNA(Phe) + 24 Pro-tRNA(Pro) + 37 Ser-tRNA(Ser) + 26 Thr-tRNA(Thr) + 3 Trp-tRNA(Trp) + 19 Tyr-tRNA(Tyr) + 40 Val-tRNA(Val) -> 2594 H+ + 2594 phosphate + 1297 ADP + 1297 GDP + 44 tRNA(Ala) + 50 tRNA(Arg) + 34 tRNA(Asn) + 47 tRNA(Asp) + 7 tRNA(Cys) + 25 tRNA(Gln) + 51 tRNA(Glu) + 30 tRNA(Gly) + 13 tRNA(His) + 38 tRNA(Ile) + 57 tRNA(Leu) + 58 tRNA(Lys) + 20 tRNA(Met) + 25 tRNA(Phe) + 24 tRNA(Pro) + 37 tRNA(Ser) + 26 tRNA(Thr) + 3 tRNA(Trp) + 19 tRNA(Tyr) + 40 tRNA(Val) + YPL093W_peptide  (cytoplasm)

21220. r_YPL126W_peptide_translation
   3590 H2O + 1795 ATP + 1795 GTP + 27 Ala-tRNA(Ala) + 21 Arg-tRNA(Arg) + 85 Asn-tRNA(Asn) + 58 Asp-tRNA(Asp) + 6 Cys-tRNA(Cys) + 45 Gln-tRNA(Gln) + 38 Glu-tRNA(Glu) + 43 Gly-tRNA(Gly) + 24 His-tRNA(His) + 70 Ile-tRNA(Ile) + 95 Leu-tRNA(Leu) + 60 Lys-tRNA(Lys) + 15 Met-tRNA(Met) + 45 Phe-tRNA(Phe) + 23 Pro-tRNA(Pro) + 94 Ser-tRNA(Ser) + 59 Thr-tRNA(Thr) + 12 Trp-tRNA(Trp) + 24 Tyr-tRNA(Tyr) + 53 Val-tRNA(Val) -> 3590 H+ + 3590 phosphate + 1795 ADP + 1795 GDP + 27 tRNA(Ala) + 21 tRNA(Arg) + 85 tRNA(Asn) + 58 tRNA(Asp) + 6 tRNA(Cys) + 45 tRNA(Gln) + 38 tRNA(Glu) + 43 tRNA(Gly) + 24 tRNA(His) + 70 tRNA(Ile) + 95 tRNA(Leu) + 60 tRNA(Lys) + 15 tRNA(Met) + 45 tRNA(Phe) + 23 tRNA(Pro) + 94 tRNA(Ser) + 59 tRNA(Thr) + 12 tRNA(Trp) + 24 tRNA(Tyr) + 53 tRNA(Val) + YPL126W_peptide  (cytoplasm)

21221. r_YPL131W_peptide_translation
   1194 H2O + 597 ATP + 597 GTP + 32 Ala-tRNA(Ala) + 22 Arg-tRNA(Arg) + 4 Asn-tRNA(Asn) + 19 Asp-tRNA(Asp) + Cys-tRNA(Cys) + 12 Gln-tRNA(Gln) + 27 Glu-tRNA(Glu) + 20 Gly-tRNA(Gly) + 6 His-tRNA(His) + 14 Ile-tRNA(Ile) + 23 Leu-tRNA(Leu) + 22 Lys-tRNA(Lys) + 3 Met-tRNA(Met) + 14 Phe-tRNA(Phe) + 10 Pro-tRNA(Pro) + 16 Ser-tRNA(Ser) + 21 Thr-tRNA(Thr) + 2 Trp-tRNA(Trp) + 17 Tyr-tRNA(Tyr) + 13 Val-tRNA(Val) -> 1194 H+ + 1194 phosphate + 597 ADP + 597 GDP + 32 tRNA(Ala) + 22 tRNA(Arg) + 4 tRNA(Asn) + 19 tRNA(Asp) + tRNA(Cys) + 12 tRNA(Gln) + 27 tRNA(Glu) + 20 tRNA(Gly) + 6 tRNA(His) + 14 tRNA(Ile) + 23 tRNA(Leu) + 22 tRNA(Lys) + 3 tRNA(Met) + 14 tRNA(Phe) + 10 tRNA(Pro) + 16 tRNA(Ser) + 21 tRNA(Thr) + 2 tRNA(Trp) + 17 tRNA(Tyr) + 13 tRNA(Val) + YPL131W_peptide  (cytoplasm)

21222. r_YPL143W_peptide_translation
   434 H2O + 217 ATP + 217 GTP + 8 Ala-tRNA(Ala) + 11 Arg-tRNA(Arg) + 7 Asn-tRNA(Asn) + Asp-tRNA(Asp) + 3 Gln-tRNA(Gln) + 3 Glu-tRNA(Glu) + 8 Gly-tRNA(Gly) + 3 His-tRNA(His) + 6 Ile-tRNA(Ile) + 6 Leu-tRNA(Leu) + 9 Lys-tRNA(Lys) + 3 Met-tRNA(Met) + 4 Phe-tRNA(Phe) + 4 Pro-tRNA(Pro) + 9 Ser-tRNA(Ser) + 5 Thr-tRNA(Thr) + Trp-tRNA(Trp) + 6 Tyr-tRNA(Tyr) + 11 Val-tRNA(Val) -> 434 H+ + 434 phosphate + 217 ADP + 217 GDP + 8 tRNA(Ala) + 11 tRNA(Arg) + 7 tRNA(Asn) + tRNA(Asp) + 3 tRNA(Gln) + 3 tRNA(Glu) + 8 tRNA(Gly) + 3 tRNA(His) + 6 tRNA(Ile) + 6 tRNA(Leu) + 9 tRNA(Lys) + 3 tRNA(Met) + 4 tRNA(Phe) + 4 tRNA(Pro) + 9 tRNA(Ser) + 5 tRNA(Thr) + tRNA(Trp) + 6 tRNA(Tyr) + 11 tRNA(Val) + YPL143W_peptide  (cytoplasm)

21223. r_YPL146C_peptide_translation
   1826 H2O + 913 ATP + 913 GTP + 18 Ala-tRNA(Ala) + 20 Arg-tRNA(Arg) + 27 Asn-tRNA(Asn) + 24 Asp-tRNA(Asp) + Cys-tRNA(Cys) + 15 Gln-tRNA(Gln) + 58 Glu-tRNA(Glu) + 17 Gly-tRNA(Gly) + 12 His-tRNA(His) + 27 Ile-tRNA(Ile) + 37 Leu-tRNA(Leu) + 80 Lys-tRNA(Lys) + 5 Met-tRNA(Met) + 4 Phe-tRNA(Phe) + 12 Pro-tRNA(Pro) + 40 Ser-tRNA(Ser) + 22 Thr-tRNA(Thr) + 5 Trp-tRNA(Trp) + 9 Tyr-tRNA(Tyr) + 23 Val-tRNA(Val) -> 1826 H+ + 1826 phosphate + 913 ADP + 913 GDP + 18 tRNA(Ala) + 20 tRNA(Arg) + 27 tRNA(Asn) + 24 tRNA(Asp) + tRNA(Cys) + 15 tRNA(Gln) + 58 tRNA(Glu) + 17 tRNA(Gly) + 12 tRNA(His) + 27 tRNA(Ile) + 37 tRNA(Leu) + 80 tRNA(Lys) + 5 tRNA(Met) + 4 tRNA(Phe) + 12 tRNA(Pro) + 40 tRNA(Ser) + 22 tRNA(Thr) + 5 tRNA(Trp) + 9 tRNA(Tyr) + 23 tRNA(Val) + YPL146C_peptide  (cytoplasm)

21224. r_YPL169C_peptide_translation
   2402 H2O + 1201 ATP + 1201 GTP + 35 Ala-tRNA(Ala) + 22 Arg-tRNA(Arg) + 53 Asn-tRNA(Asn) + 21 Asp-tRNA(Asp) + Cys-tRNA(Cys) + 42 Gln-tRNA(Gln) + 28 Glu-tRNA(Glu) + 26 Gly-tRNA(Gly) + 8 His-tRNA(His) + 34 Ile-tRNA(Ile) + 58 Leu-tRNA(Leu) + 36 Lys-tRNA(Lys) + 22 Met-tRNA(Met) + 28 Phe-tRNA(Phe) + 33 Pro-tRNA(Pro) + 59 Ser-tRNA(Ser) + 35 Thr-tRNA(Thr) + 7 Trp-tRNA(Trp) + 16 Tyr-tRNA(Tyr) + 36 Val-tRNA(Val) -> 2402 H+ + 2402 phosphate + 1201 ADP + 1201 GDP + 35 tRNA(Ala) + 22 tRNA(Arg) + 53 tRNA(Asn) + 21 tRNA(Asp) + tRNA(Cys) + 42 tRNA(Gln) + 28 tRNA(Glu) + 26 tRNA(Gly) + 8 tRNA(His) + 34 tRNA(Ile) + 58 tRNA(Leu) + 36 tRNA(Lys) + 22 tRNA(Met) + 28 tRNA(Phe) + 33 tRNA(Pro) + 59 tRNA(Ser) + 35 tRNA(Thr) + 7 tRNA(Trp) + 16 tRNA(Tyr) + 36 tRNA(Val) + YPL169C_peptide  (cytoplasm)

21225. r_YPL198W_peptide_translation
   982 H2O + 491 ATP + 491 GTP + 23 Ala-tRNA(Ala) + 15 Arg-tRNA(Arg) + 14 Asn-tRNA(Asn) + 4 Asp-tRNA(Asp) + 12 Gln-tRNA(Gln) + 16 Glu-tRNA(Glu) + 15 Gly-tRNA(Gly) + 4 His-tRNA(His) + 22 Ile-tRNA(Ile) + 20 Leu-tRNA(Leu) + 29 Lys-tRNA(Lys) + 3 Met-tRNA(Met) + 10 Phe-tRNA(Phe) + 11 Pro-tRNA(Pro) + 11 Ser-tRNA(Ser) + 11 Thr-tRNA(Thr) + 2 Trp-tRNA(Trp) + 10 Tyr-tRNA(Tyr) + 13 Val-tRNA(Val) -> 982 H+ + 982 phosphate + 491 ADP + 491 GDP + 23 tRNA(Ala) + 15 tRNA(Arg) + 14 tRNA(Asn) + 4 tRNA(Asp) + 12 tRNA(Gln) + 16 tRNA(Glu) + 15 tRNA(Gly) + 4 tRNA(His) + 22 tRNA(Ile) + 20 tRNA(Leu) + 29 tRNA(Lys) + 3 tRNA(Met) + 10 tRNA(Phe) + 11 tRNA(Pro) + 11 tRNA(Ser) + 11 tRNA(Thr) + 2 tRNA(Trp) + 10 tRNA(Tyr) + 13 tRNA(Val) + YPL198W_peptide  (cytoplasm)

21226. r_YPL211W_peptide_translation
   730 H2O + 365 ATP + 365 GTP + 12 Ala-tRNA(Ala) + 9 Arg-tRNA(Arg) + 7 Asn-tRNA(Asn) + 9 Asp-tRNA(Asp) + Cys-tRNA(Cys) + 4 Gln-tRNA(Gln) + 10 Glu-tRNA(Glu) + 13 Gly-tRNA(Gly) + 7 His-tRNA(His) + 10 Ile-tRNA(Ile) + 17 Leu-tRNA(Leu) + 15 Lys-tRNA(Lys) + 7 Met-tRNA(Met) + 10 Phe-tRNA(Phe) + 8 Pro-tRNA(Pro) + 9 Ser-tRNA(Ser) + 11 Thr-tRNA(Thr) + Trp-tRNA(Trp) + 6 Tyr-tRNA(Tyr) + 16 Val-tRNA(Val) -> 730 H+ + 730 phosphate + 365 ADP + 365 GDP + 12 tRNA(Ala) + 9 tRNA(Arg) + 7 tRNA(Asn) + 9 tRNA(Asp) + tRNA(Cys) + 4 tRNA(Gln) + 10 tRNA(Glu) + 13 tRNA(Gly) + 7 tRNA(His) + 10 tRNA(Ile) + 17 tRNA(Leu) + 15 tRNA(Lys) + 7 tRNA(Met) + 10 tRNA(Phe) + 8 tRNA(Pro) + 9 tRNA(Ser) + 11 tRNA(Thr) + tRNA(Trp) + 6 tRNA(Tyr) + 16 tRNA(Val) + YPL211W_peptide  (cytoplasm)

21227. r_YPL217C_peptide_translation
   4738 H2O + 2369 ATP + 2369 GTP + 69 Ala-tRNA(Ala) + 75 Arg-tRNA(Arg) + 51 Asn-tRNA(Asn) + 88 Asp-tRNA(Asp) + 6 Cys-tRNA(Cys) + 41 Gln-tRNA(Gln) + 118 Glu-tRNA(Glu) + 75 Gly-tRNA(Gly) + 23 His-tRNA(His) + 63 Ile-tRNA(Ile) + 82 Leu-tRNA(Leu) + 123 Lys-tRNA(Lys) + 34 Met-tRNA(Met) + 53 Phe-tRNA(Phe) + 54 Pro-tRNA(Pro) + 62 Ser-tRNA(Ser) + 66 Thr-tRNA(Thr) + 11 Trp-tRNA(Trp) + 29 Tyr-tRNA(Tyr) + 61 Val-tRNA(Val) -> 4738 H+ + 4738 phosphate + 2369 ADP + 2369 GDP + 69 tRNA(Ala) + 75 tRNA(Arg) + 51 tRNA(Asn) + 88 tRNA(Asp) + 6 tRNA(Cys) + 41 tRNA(Gln) + 118 tRNA(Glu) + 75 tRNA(Gly) + 23 tRNA(His) + 63 tRNA(Ile) + 82 tRNA(Leu) + 123 tRNA(Lys) + 34 tRNA(Met) + 53 tRNA(Phe) + 54 tRNA(Pro) + 62 tRNA(Ser) + 66 tRNA(Thr) + 11 tRNA(Trp) + 29 tRNA(Tyr) + 61 tRNA(Val) + YPL217C_peptide  (cytoplasm)

21228. r_YPL220W_peptide_translation
   874 H2O + 437 ATP + 437 GTP + 9 Ala-tRNA(Ala) + 9 Arg-tRNA(Arg) + 14 Asn-tRNA(Asn) + 12 Asp-tRNA(Asp) + 4 Cys-tRNA(Cys) + 8 Gln-tRNA(Gln) + 9 Glu-tRNA(Glu) + 10 Gly-tRNA(Gly) + 2 His-tRNA(His) + 8 Ile-tRNA(Ile) + 25 Leu-tRNA(Leu) + 28 Lys-tRNA(Lys) + 7 Met-tRNA(Met) + 10 Phe-tRNA(Phe) + 9 Pro-tRNA(Pro) + 19 Ser-tRNA(Ser) + 6 Thr-tRNA(Thr) + Trp-tRNA(Trp) + 5 Tyr-tRNA(Tyr) + 23 Val-tRNA(Val) -> 874 H+ + 874 phosphate + 437 ADP + 437 GDP + 9 tRNA(Ala) + 9 tRNA(Arg) + 14 tRNA(Asn) + 12 tRNA(Asp) + 4 tRNA(Cys) + 8 tRNA(Gln) + 9 tRNA(Glu) + 10 tRNA(Gly) + 2 tRNA(His) + 8 tRNA(Ile) + 25 tRNA(Leu) + 28 tRNA(Lys) + 7 tRNA(Met) + 10 tRNA(Phe) + 9 tRNA(Pro) + 19 tRNA(Ser) + 6 tRNA(Thr) + tRNA(Trp) + 5 tRNA(Tyr) + 23 tRNA(Val) + YPL220W_peptide  (cytoplasm)

21229. r_YPL249C_A_peptide_translation
   406 H2O + 203 ATP + 203 GTP + 12 Ala-tRNA(Ala) + 12 Arg-tRNA(Arg) + 5 Asn-tRNA(Asn) + Asp-tRNA(Asp) + Gln-tRNA(Gln) + 5 Glu-tRNA(Glu) + 7 Gly-tRNA(Gly) + His-tRNA(His) + 8 Ile-tRNA(Ile) + 6 Leu-tRNA(Leu) + 14 Lys-tRNA(Lys) + 4 Met-tRNA(Met) + 2 Phe-tRNA(Phe) + 3 Pro-tRNA(Pro) + 7 Ser-tRNA(Ser) + 5 Thr-tRNA(Thr) + 2 Tyr-tRNA(Tyr) + 6 Val-tRNA(Val) -> 406 H+ + 406 phosphate + 203 ADP + 203 GDP + 12 tRNA(Ala) + 12 tRNA(Arg) + 5 tRNA(Asn) + tRNA(Asp) + tRNA(Gln) + 5 tRNA(Glu) + 7 tRNA(Gly) + tRNA(His) + 8 tRNA(Ile) + 6 tRNA(Leu) + 14 tRNA(Lys) + 4 tRNA(Met) + 2 tRNA(Phe) + 3 tRNA(Pro) + 7 tRNA(Ser) + 5 tRNA(Thr) + 2 tRNA(Tyr) + 6 tRNA(Val) + YPL249C_A_peptide  (cytoplasm)

21230. r_YPR016C_peptide_translation
   986 H2O + 493 ATP + 493 GTP + 14 Ala-tRNA(Ala) + 13 Arg-tRNA(Arg) + 13 Asn-tRNA(Asn) + 12 Asp-tRNA(Asp) + 4 Cys-tRNA(Cys) + 13 Gln-tRNA(Gln) + 18 Glu-tRNA(Glu) + 20 Gly-tRNA(Gly) + 4 His-tRNA(His) + 16 Ile-tRNA(Ile) + 26 Leu-tRNA(Leu) + 2 Lys-tRNA(Lys) + 4 Met-tRNA(Met) + 6 Phe-tRNA(Phe) + 8 Pro-tRNA(Pro) + 22 Ser-tRNA(Ser) + 20 Thr-tRNA(Thr) + 6 Tyr-tRNA(Tyr) + 25 Val-tRNA(Val) -> 986 H+ + 986 phosphate + 493 ADP + 493 GDP + 14 tRNA(Ala) + 13 tRNA(Arg) + 13 tRNA(Asn) + 12 tRNA(Asp) + 4 tRNA(Cys) + 13 tRNA(Gln) + 18 tRNA(Glu) + 20 tRNA(Gly) + 4 tRNA(His) + 16 tRNA(Ile) + 26 tRNA(Leu) + 2 tRNA(Lys) + 4 tRNA(Met) + 6 tRNA(Phe) + 8 tRNA(Pro) + 22 tRNA(Ser) + 20 tRNA(Thr) + 6 tRNA(Tyr) + 25 tRNA(Val) + YPR016C_peptide  (cytoplasm)

21231. r_YPR043W_peptide_translation
   374 H2O + 187 ATP + 187 GTP + 11 Ala-tRNA(Ala) + 10 Arg-tRNA(Arg) + Asp-tRNA(Asp) + 5 Cys-tRNA(Cys) + 3 Gln-tRNA(Gln) + 3 Glu-tRNA(Glu) + 9 Gly-tRNA(Gly) + His-tRNA(His) + 4 Ile-tRNA(Ile) + 3 Leu-tRNA(Leu) + 11 Lys-tRNA(Lys) + 3 Met-tRNA(Met) + Phe-tRNA(Phe) + 6 Ser-tRNA(Ser) + 9 Thr-tRNA(Thr) + Trp-tRNA(Trp) + 4 Tyr-tRNA(Tyr) + 8 Val-tRNA(Val) -> 374 H+ + 374 phosphate + 187 ADP + 187 GDP + 11 tRNA(Ala) + 10 tRNA(Arg) + tRNA(Asp) + 5 tRNA(Cys) + 3 tRNA(Gln) + 3 tRNA(Glu) + 9 tRNA(Gly) + tRNA(His) + 4 tRNA(Ile) + 3 tRNA(Leu) + 11 tRNA(Lys) + 3 tRNA(Met) + tRNA(Phe) + 6 tRNA(Ser) + 9 tRNA(Thr) + tRNA(Trp) + 4 tRNA(Tyr) + 8 tRNA(Val) + YPR043W_peptide  (cytoplasm)

21232. r_YPR102C_peptide_translation
   702 H2O + 351 ATP + 351 GTP + 9 Ala-tRNA(Ala) + 16 Arg-tRNA(Arg) + 7 Asn-tRNA(Asn) + 11 Asp-tRNA(Asp) + Cys-tRNA(Cys) + 6 Gln-tRNA(Gln) + 10 Glu-tRNA(Glu) + 15 Gly-tRNA(Gly) + 3 His-tRNA(His) + 10 Ile-tRNA(Ile) + 11 Leu-tRNA(Leu) + 17 Lys-tRNA(Lys) + 5 Met-tRNA(Met) + 7 Phe-tRNA(Phe) + 5 Pro-tRNA(Pro) + 10 Ser-tRNA(Ser) + 11 Thr-tRNA(Thr) + Trp-tRNA(Trp) + 5 Tyr-tRNA(Tyr) + 15 Val-tRNA(Val) -> 702 H+ + 702 phosphate + 351 ADP + 351 GDP + 9 tRNA(Ala) + 16 tRNA(Arg) + 7 tRNA(Asn) + 11 tRNA(Asp) + tRNA(Cys) + 6 tRNA(Gln) + 10 tRNA(Glu) + 15 tRNA(Gly) + 3 tRNA(His) + 10 tRNA(Ile) + 11 tRNA(Leu) + 17 tRNA(Lys) + 5 tRNA(Met) + 7 tRNA(Phe) + 5 tRNA(Pro) + 10 tRNA(Ser) + 11 tRNA(Thr) + tRNA(Trp) + 5 tRNA(Tyr) + 15 tRNA(Val) + YPR102C_peptide  (cytoplasm)

21233. r_YPR103W_peptide_translation
   1154 H2O + 577 ATP + 577 GTP + 25 Ala-tRNA(Ala) + 13 Arg-tRNA(Arg) + 12 Asn-tRNA(Asn) + 17 Asp-tRNA(Asp) + 5 Cys-tRNA(Cys) + 13 Gln-tRNA(Gln) + 15 Glu-tRNA(Glu) + 27 Gly-tRNA(Gly) + 7 His-tRNA(His) + 16 Ile-tRNA(Ile) + 23 Leu-tRNA(Leu) + 14 Lys-tRNA(Lys) + 5 Met-tRNA(Met) + 12 Phe-tRNA(Phe) + 8 Pro-tRNA(Pro) + 22 Ser-tRNA(Ser) + 16 Thr-tRNA(Thr) + 6 Trp-tRNA(Trp) + 12 Tyr-tRNA(Tyr) + 20 Val-tRNA(Val) -> 1154 H+ + 1154 phosphate + 577 ADP + 577 GDP + 25 tRNA(Ala) + 13 tRNA(Arg) + 12 tRNA(Asn) + 17 tRNA(Asp) + 5 tRNA(Cys) + 13 tRNA(Gln) + 15 tRNA(Glu) + 27 tRNA(Gly) + 7 tRNA(His) + 16 tRNA(Ile) + 23 tRNA(Leu) + 14 tRNA(Lys) + 5 tRNA(Met) + 12 tRNA(Phe) + 8 tRNA(Pro) + 22 tRNA(Ser) + 16 tRNA(Thr) + 6 tRNA(Trp) + 12 tRNA(Tyr) + 20 tRNA(Val) + YPR103W_peptide  (cytoplasm)

21234. r_YPR108W_peptide_translation
   1722 H2O + 861 ATP + 861 GTP + 32 Ala-tRNA(Ala) + 16 Arg-tRNA(Arg) + 23 Asn-tRNA(Asn) + 24 Asp-tRNA(Asp) + 5 Cys-tRNA(Cys) + 16 Gln-tRNA(Gln) + 42 Glu-tRNA(Glu) + 18 Gly-tRNA(Gly) + 4 His-tRNA(His) + 22 Ile-tRNA(Ile) + 50 Leu-tRNA(Leu) + 38 Lys-tRNA(Lys) + 7 Met-tRNA(Met) + 14 Phe-tRNA(Phe) + 8 Pro-tRNA(Pro) + 33 Ser-tRNA(Ser) + 21 Thr-tRNA(Thr) + 3 Trp-tRNA(Trp) + 26 Tyr-tRNA(Tyr) + 28 Val-tRNA(Val) -> 1722 H+ + 1722 phosphate + 861 ADP + 861 GDP + 32 tRNA(Ala) + 16 tRNA(Arg) + 23 tRNA(Asn) + 24 tRNA(Asp) + 5 tRNA(Cys) + 16 tRNA(Gln) + 42 tRNA(Glu) + 18 tRNA(Gly) + 4 tRNA(His) + 22 tRNA(Ile) + 50 tRNA(Leu) + 38 tRNA(Lys) + 7 tRNA(Met) + 14 tRNA(Phe) + 8 tRNA(Pro) + 33 tRNA(Ser) + 21 tRNA(Thr) + 3 tRNA(Trp) + 26 tRNA(Tyr) + 28 tRNA(Val) + YPR108W_peptide  (cytoplasm)

21235. r_YPR112C_peptide_translation
   3554 H2O + 1777 ATP + 1777 GTP + 61 Ala-tRNA(Ala) + 54 Arg-tRNA(Arg) + 52 Asn-tRNA(Asn) + 64 Asp-tRNA(Asp) + Cys-tRNA(Cys) + 37 Gln-tRNA(Gln) + 93 Glu-tRNA(Glu) + 45 Gly-tRNA(Gly) + 15 His-tRNA(His) + 38 Ile-tRNA(Ile) + 72 Leu-tRNA(Leu) + 95 Lys-tRNA(Lys) + 18 Met-tRNA(Met) + 45 Phe-tRNA(Phe) + 26 Pro-tRNA(Pro) + 61 Ser-tRNA(Ser) + 41 Thr-tRNA(Thr) + 3 Trp-tRNA(Trp) + 14 Tyr-tRNA(Tyr) + 53 Val-tRNA(Val) -> 3554 H+ + 3554 phosphate + 1777 ADP + 1777 GDP + 61 tRNA(Ala) + 54 tRNA(Arg) + 52 tRNA(Asn) + 64 tRNA(Asp) + tRNA(Cys) + 37 tRNA(Gln) + 93 tRNA(Glu) + 45 tRNA(Gly) + 15 tRNA(His) + 38 tRNA(Ile) + 72 tRNA(Leu) + 95 tRNA(Lys) + 18 tRNA(Met) + 45 tRNA(Phe) + 26 tRNA(Pro) + 61 tRNA(Ser) + 41 tRNA(Thr) + 3 tRNA(Trp) + 14 tRNA(Tyr) + 53 tRNA(Val) + YPR112C_peptide  (cytoplasm)

21236. r_YPR132W_peptide_translation
   586 H2O + 293 ATP + 293 GTP + 9 Ala-tRNA(Ala) + 12 Arg-tRNA(Arg) + 10 Asn-tRNA(Asn) + 4 Asp-tRNA(Asp) + 2 Cys-tRNA(Cys) + 2 Gln-tRNA(Gln) + 7 Glu-tRNA(Glu) + 16 Gly-tRNA(Gly) + 2 His-tRNA(His) + 5 Ile-tRNA(Ile) + 13 Leu-tRNA(Leu) + 22 Lys-tRNA(Lys) + 2 Met-tRNA(Met) + 6 Phe-tRNA(Phe) + 6 Pro-tRNA(Pro) + 10 Ser-tRNA(Ser) + 2 Thr-tRNA(Thr) + 2 Trp-tRNA(Trp) + Tyr-tRNA(Tyr) + 13 Val-tRNA(Val) -> 586 H+ + 586 phosphate + 293 ADP + 293 GDP + 9 tRNA(Ala) + 12 tRNA(Arg) + 10 tRNA(Asn) + 4 tRNA(Asp) + 2 tRNA(Cys) + 2 tRNA(Gln) + 7 tRNA(Glu) + 16 tRNA(Gly) + 2 tRNA(His) + 5 tRNA(Ile) + 13 tRNA(Leu) + 22 tRNA(Lys) + 2 tRNA(Met) + 6 tRNA(Phe) + 6 tRNA(Pro) + 10 tRNA(Ser) + 2 tRNA(Thr) + 2 tRNA(Trp) + tRNA(Tyr) + 13 tRNA(Val) + YPR132W_peptide  (cytoplasm)

21237. r_YPR137W_peptide_translation
   2298 H2O + 1149 ATP + 1149 GTP + 32 Ala-tRNA(Ala) + 34 Arg-tRNA(Arg) + 27 Asn-tRNA(Asn) + 42 Asp-tRNA(Asp) + 6 Cys-tRNA(Cys) + 18 Gln-tRNA(Gln) + 54 Glu-tRNA(Glu) + 38 Gly-tRNA(Gly) + 8 His-tRNA(His) + 35 Ile-tRNA(Ile) + 47 Leu-tRNA(Leu) + 51 Lys-tRNA(Lys) + 6 Met-tRNA(Met) + 24 Phe-tRNA(Phe) + 19 Pro-tRNA(Pro) + 47 Ser-tRNA(Ser) + 29 Thr-tRNA(Thr) + 8 Trp-tRNA(Trp) + 18 Tyr-tRNA(Tyr) + 31 Val-tRNA(Val) -> 2298 H+ + 2298 phosphate + 1149 ADP + 1149 GDP + 32 tRNA(Ala) + 34 tRNA(Arg) + 27 tRNA(Asn) + 42 tRNA(Asp) + 6 tRNA(Cys) + 18 tRNA(Gln) + 54 tRNA(Glu) + 38 tRNA(Gly) + 8 tRNA(His) + 35 tRNA(Ile) + 47 tRNA(Leu) + 51 tRNA(Lys) + 6 tRNA(Met) + 24 tRNA(Phe) + 19 tRNA(Pro) + 47 tRNA(Ser) + 29 tRNA(Thr) + 8 tRNA(Trp) + 18 tRNA(Tyr) + 31 tRNA(Val) + YPR137W_peptide  (cytoplasm)

21238. r_YPR143W_peptide_translation
   1006 H2O + 503 ATP + 503 GTP + 21 Ala-tRNA(Ala) + 12 Arg-tRNA(Arg) + 14 Asn-tRNA(Asn) + 22 Asp-tRNA(Asp) + 6 Gln-tRNA(Gln) + 36 Glu-tRNA(Glu) + 10 Gly-tRNA(Gly) + 3 His-tRNA(His) + 13 Ile-tRNA(Ile) + 17 Leu-tRNA(Leu) + 41 Lys-tRNA(Lys) + 4 Met-tRNA(Met) + 5 Phe-tRNA(Phe) + 4 Pro-tRNA(Pro) + 23 Ser-tRNA(Ser) + 9 Thr-tRNA(Thr) + 2 Tyr-tRNA(Tyr) + 9 Val-tRNA(Val) -> 1006 H+ + 1006 phosphate + 503 ADP + 503 GDP + 21 tRNA(Ala) + 12 tRNA(Arg) + 14 tRNA(Asn) + 22 tRNA(Asp) + 6 tRNA(Gln) + 36 tRNA(Glu) + 10 tRNA(Gly) + 3 tRNA(His) + 13 tRNA(Ile) + 17 tRNA(Leu) + 41 tRNA(Lys) + 4 tRNA(Met) + 5 tRNA(Phe) + 4 tRNA(Pro) + 23 tRNA(Ser) + 9 tRNA(Thr) + 2 tRNA(Tyr) + 9 tRNA(Val) + YPR143W_peptide  (cytoplasm)

21239. r_YPR144C_peptide_translation
   2214 H2O + 1107 ATP + 1107 GTP + 33 Ala-tRNA(Ala) + 15 Arg-tRNA(Arg) + 36 Asn-tRNA(Asn) + 29 Asp-tRNA(Asp) + 3 Cys-tRNA(Cys) + 19 Gln-tRNA(Gln) + 39 Glu-tRNA(Glu) + 13 Gly-tRNA(Gly) + 15 His-tRNA(His) + 34 Ile-tRNA(Ile) + 75 Leu-tRNA(Leu) + 41 Lys-tRNA(Lys) + 13 Met-tRNA(Met) + 37 Phe-tRNA(Phe) + 27 Pro-tRNA(Pro) + 46 Ser-tRNA(Ser) + 24 Thr-tRNA(Thr) + 7 Trp-tRNA(Trp) + 20 Tyr-tRNA(Tyr) + 27 Val-tRNA(Val) -> 2214 H+ + 2214 phosphate + 1107 ADP + 1107 GDP + 33 tRNA(Ala) + 15 tRNA(Arg) + 36 tRNA(Asn) + 29 tRNA(Asp) + 3 tRNA(Cys) + 19 tRNA(Gln) + 39 tRNA(Glu) + 13 tRNA(Gly) + 15 tRNA(His) + 34 tRNA(Ile) + 75 tRNA(Leu) + 41 tRNA(Lys) + 13 tRNA(Met) + 37 tRNA(Phe) + 27 tRNA(Pro) + 46 tRNA(Ser) + 24 tRNA(Thr) + 7 tRNA(Trp) + 20 tRNA(Tyr) + 27 tRNA(Val) + YPR144C_peptide  (cytoplasm)

21240. translate_dummyER
   52.7012 Ala-tRNA(Ala) + 18.4592 Arg-tRNA(Arg) + 11.682 Asn-tRNA(Asn) + 34.1731 Asp-tRNA(Asp) + 0.758126 Cys-tRNA(Cys) + 12.107 Gln-tRNA(Gln) + 34.667 Glu-tRNA(Glu) + 33.3575 Gly-tRNA(Gly) + 7.61572 His-tRNA(His) + 22.135 Ile-tRNA(Ile) + 34.0467 Leu-tRNA(Leu) + 32.8751 Lys-tRNA(Lys) + 5.82379 Met-tRNA(Met) + 15.3808 Phe-tRNA(Phe) + 18.9187 Pro-tRNA(Pro) + 21.2964 Ser-tRNA(Ser) + 21.9857 Thr-tRNA(Thr) + 3.26224 Trp-tRNA(Trp) + 11.7165 Tyr-tRNA(Tyr) + 30.394 Val-tRNA(Val) -> 52.7012 tRNA(Ala) + 18.4592 tRNA(Arg) + 11.682 tRNA(Asn) + 34.1731 tRNA(Asp) + 0.758126 tRNA(Cys) + 12.107 tRNA(Gln) + 34.667 tRNA(Glu) + 33.3575 tRNA(Gly) + 7.61572 tRNA(His) + 22.135 tRNA(Ile) + 34.0467 tRNA(Leu) + 32.8751 tRNA(Lys) + 5.82379 tRNA(Met) + 15.3808 tRNA(Phe) + 18.9187 tRNA(Pro) + 21.2964 tRNA(Ser) + 21.9857 tRNA(Thr) + 3.26224 tRNA(Trp) + 11.7165 tRNA(Tyr) + 30.394 tRNA(Val) + dummyER_peptide  (cytoplasm)

21241. dummyER signal peptide recognition (dummyER_co_translation_TC_sec_SRPC_complex)
   dummyER_peptide -> dummyER_translocate_1  (cytoplasm)

21242. dummyER signal peptide recognition (dummyER_co_translation_TC_sec_SRC_complex)
   dummyER_translocate_1 -> dummyER_translocate_2  (cytoplasm)

21243. Biding of dummyER-SRPC-SRC to the translocator SEC61C SRCPC and SRC dissociation (dummyER_co_translation_TC_sec_SEC61C_complex)
   2 H2O + 2 GTP + dummyER_translocate_2 -> H+ + 2 phosphate + 2 GDP + dummyER_translocate_3  (cytoplasm)

21244. Biding of dummyER-SRPC-SRC to the translocator SEC61C alternative SRCPC and SRC dissociation (dummyER_co_translation_TC_sec_SSH1C_complex)
   2 H2O + 2 GTP + dummyER_translocate_2 -> H+ + 2 phosphate + 2 GDP + dummyER_translocate_3  (cytoplasm)

21245. translate_dummy
   52.7012 Ala-tRNA(Ala) + 18.4592 Arg-tRNA(Arg) + 11.682 Asn-tRNA(Asn) + 34.1731 Asp-tRNA(Asp) + 0.758126 Cys-tRNA(Cys) + 12.107 Gln-tRNA(Gln) + 34.667 Glu-tRNA(Glu) + 33.3575 Gly-tRNA(Gly) + 7.61572 His-tRNA(His) + 22.135 Ile-tRNA(Ile) + 34.0467 Leu-tRNA(Leu) + 32.8751 Lys-tRNA(Lys) + 5.82379 Met-tRNA(Met) + 15.3808 Phe-tRNA(Phe) + 18.9187 Pro-tRNA(Pro) + 21.2964 Ser-tRNA(Ser) + 21.9857 Thr-tRNA(Thr) + 3.26224 Trp-tRNA(Trp) + 11.7165 Tyr-tRNA(Tyr) + 30.394 Val-tRNA(Val) -> 52.7012 tRNA(Ala) + 18.4592 tRNA(Arg) + 11.682 tRNA(Asn) + 34.1731 tRNA(Asp) + 0.758126 tRNA(Cys) + 12.107 tRNA(Gln) + 34.667 tRNA(Glu) + 33.3575 tRNA(Gly) + 7.61572 tRNA(His) + 22.135 tRNA(Ile) + 34.0467 tRNA(Leu) + 32.8751 tRNA(Lys) + 5.82379 tRNA(Met) + 15.3808 tRNA(Phe) + 18.9187 tRNA(Pro) + 21.2964 tRNA(Ser) + 21.9857 tRNA(Thr) + 3.26224 tRNA(Trp) + 11.7165 tRNA(Tyr) + 30.394 tRNA(Val) + dummy  (cytoplasm)

21246. EST signal peptide recognition (EST_co_translation_TC_sec_SRPC_complex)
   EST_peptide -> EST_translocate_1  (cytoplasm)

21247. EST signal peptide recognition (EST_co_translation_TC_sec_SRC_complex)
   EST_translocate_1 -> EST_translocate_2  (cytoplasm)

21248. Biding of EST-SRPC-SRC to the translocator SEC61C SRCPC and SRC dissociation (EST_co_translation_TC_sec_SEC61C_complex)
   2 H2O + 2 GTP + EST_translocate_2 -> H+ + 2 phosphate + 2 GDP + EST_translocate_3  (cytoplasm)

21249. Biding of EST-SRPC-SRC to the translocator SEC61C alternative SRCPC and SRC dissociation (EST_co_translation_TC_sec_SSH1C_complex)
   2 H2O + 2 GTP + EST_translocate_2 -> H+ + 2 phosphate + 2 GDP + EST_translocate_3  (cytoplasm)